Benzoate degradation in [Ruminococcus] sp. CAG:17 / Blautia sp. 2789STDY5608880 (metagenomic species pangenome msp_0065)
Subsystem of Gut microbiome atlas model msp_0065, a genome-scale metabolic model of [Ruminococcus] sp. CAG:17 / Blautia sp. 2789STDY5608880 (metagenomic species pangenome msp_0065). It holds 6 reactions.
The model file names no subsystems; reactions are grouped by the subsystem or pathway that their identifiers have in BiGG, VMH, KEGG or MetaCyc, so a group may be only a fragment of its pathway.

1. 4-Hydroxy-4-carboxymethyl-2-oxoglutarate pyruvate-lyase, EC 4.1.3.17
   4-Carboxy-4-hydroxy-2-oxoadipate => Pyruvate + Oxaloacetate  (cytosol)

2. 4-Hydroxy-4-methyl-2-oxoglutarate pyruvate-lyase, EC 4.1.3.17
   2 Pyruvate => Parapyruvate  (cytosol)

3. (S)-3-Hydroxybutanoyl-CoA:NADP+ oxidoreductase, EC 1.1.1.157
   NADPH + H+ + Acetoacetyl-CoA => NADP + (S)-3-Hydroxybutyryl-CoA  (cytosol)

4. 2-hydroxymuconic semi-aldehyde, EC 3.7.1.9
   H2O + 2-Hydroxymuconic semialdehyde => Formate + H+ + Oxopent-4-enoate  (cytosol)

5. Glutaconyl-1-CoA carboxy-lyase, EC 4.1.1.70
   H+ + Glutaconyl-1-CoA => CO2 + Crotonyl-CoA  (cytosol)

6. 4-Carboxymuconolactone carboxy-lyase, EC 4.1.1.44
   H+ + 4-Carboxymuconolactone <=> CO2 + 3-oxoadipate-enol-lactone  (cytosol)